Pentose phosphate pathway; rn01100 Metabolic pathways in an organism or community that the file does not name
Subsystem of Model Exported from COBRA Toolbox (Sami990/Methanogens), a genome-scale metabolic model of an organism or community that the file does not name. It holds 3 reactions.

1. alpha-D-ribose 1,5-bisphosphate aldose-ketose-isomerase, EC 5.3.1.29
   D-Ribose 1,5-bisphosphate; Ribose 1,5-bisphosphate; alpha-D-Ribose 1,5-bisphosphate <=> D-Ribulose 1,5-bisphosphate  (cytoplasm)

2. ATP:D-ribose 5-phosphotransferase, EC 2.7.1.15
   ATP; Adenosine 5'-triphosphate + D-Ribose <=> ADP; Adenosine 5'-diphosphate + D-Ribose 5-phosphate; Ribose 5-phosphate  (cytoplasm)

3. ATP:2-deoxy-D-ribose 5-phosphotransferase, EC 2.7.1.15, 2.7.1.229
   ADP; Adenosine 5'-diphosphate + 2-Deoxy-D-ribose 5-phosphate <=> ATP; Adenosine 5'-triphosphate + Deoxyribose; 2-Deoxy-D-erythro-pentose; Thyminose; 2-Deoxy-D-ribose  (cytoplasm)